Exchange and demand reactions in an organism or community that the file does not name
Subsystem of 1114 (emmaatlls/git_repository_emma), a genome-scale metabolic model of an organism or community that the file does not name. It holds 7 reactions.

Boundary reactions, extracellular space, both ways: Trans 4 Hydroxy L proline; 5-Dehydro-D-gluconate; Arbutin 6-phosphate; D-Galactarate.
Boundary reactions, cytosol, leaves the system: Heme O C49H56FeN4O5; Lipoate (protein bound); Siroheme.